Pathway: Biosynthesis of nucleotide sugars - Paraglaciecola sp. T6c
KEGG pathway pat01250
Organism: Paraglaciecola sp. T6c (Prokaryotes > Bacteria > other Gammaproteobacteria > Paraglaciecola)
Derived from the reference map by orthology, which does not show that the pathway is active here.
Class: Pathway map

UDP-MurNAc biosynthesis, Fru-6P => UDP-MurNAc (module M00995, complete in this genome)
(1) D-Fructose 6-phosphate => D-Glucosamine 6-phosphate. L-Glutamine + D-Fructose 6-phosphate <=> L-Glutamate + D-Glucosamine 6-phosphate (R00768, EC 2.6.1.16). Catalysed by glutamine---fructose-6-phosphate transaminase (isomerizing): Patl_0131, Patl_3881, Patl_4173.
(2) D-Glucosamine 6-phosphate => alpha-D-Glucosamine 1-phosphate. alpha-D-Glucosamine 1-phosphate <=> D-Glucosamine 6-phosphate (R02060, EC 5.4.2.10). Catalysed by phosphoglucosamine mutase: Patl_1573.
(3) alpha-D-Glucosamine 1-phosphate => N-Acetyl-alpha-D-glucosamine 1-phosphate. Acetyl-CoA + alpha-D-Glucosamine 1-phosphate <=> CoA + N-Acetyl-alpha-D-glucosamine 1-phosphate (R05332, EC 2.3.1.157). Catalysed by bifunctional UDP-N-acetylglucosamine pyrophosphorylase / glucosamine-1-phosphate N-acetyltransferase: Patl_3879.
(4) N-Acetyl-alpha-D-glucosamine 1-phosphate => UDP-N-acetyl-alpha-D-glucosamine. UTP + N-Acetyl-alpha-D-glucosamine 1-phosphate <=> Diphosphate + UDP-N-acetyl-alpha-D-glucosamine (R00416, EC 2.7.7.23). Catalysed by bifunctional UDP-N-acetylglucosamine pyrophosphorylase / glucosamine-1-phosphate N-acetyltransferase: Patl_3879.
(5) UDP-N-acetyl-alpha-D-glucosamine => UDP-N-acetyl-3-(1-carboxyvinyl)-D-glucosamine. Phosphoenolpyruvate + UDP-N-acetyl-alpha-D-glucosamine <=> UDP-N-acetyl-3-(1-carboxyvinyl)-D-glucosamine + Orthophosphate (R00660, EC 2.5.1.7). Catalysed by UDP-N-acetylglucosamine 1-carboxyvinyltransferase: Patl_0555.
(6) UDP-N-acetyl-3-(1-carboxyvinyl)-D-glucosamine => UDP-N-acetylmuramate. UDP-N-acetylmuramate + NAD+ <=> UDP-N-acetyl-3-(1-carboxyvinyl)-D-glucosamine + NADH + H+ (R03191, EC 1.3.1.98). Catalysed by UDP-N-acetylmuramate dehydrogenase: Patl_3999. Alternatively: UDP-N-acetylmuramate + NADP+ <=> UDP-N-acetyl-3-(1-carboxyvinyl)-D-glucosamine + NADPH + H+ (R03192, EC 1.3.1.98). Catalysed by UDP-N-acetylmuramate dehydrogenase: Patl_3999.

CMP-KDO biosynthesis, ribulose-5P => CMP-KDO (module M00063, complete in this genome)
(1) D-Ribulose 5-phosphate => D-Arabinose 5-phosphate. D-Arabinose 5-phosphate <=> D-Ribulose 5-phosphate (R01530, EC 5.3.1.13). Catalysed by arabinose-5-phosphate isomerase: Patl_0563.
(2) D-Arabinose 5-phosphate => 3-Deoxy-D-manno-octulosonate 8-phosphate. 3-Deoxy-D-manno-octulosonate 8-phosphate + Orthophosphate <=> Phosphoenolpyruvate + D-Arabinose 5-phosphate + H2O (R03254, EC 2.5.1.55). Catalysed by 2-dehydro-3-deoxyphosphooctonate aldolase (KDO 8-P synthase): Patl_2205.
(3) 3-Deoxy-D-manno-octulosonate 8-phosphate => 3-Deoxy-D-manno-octulosonate. 3-Deoxy-D-manno-octulosonate 8-phosphate + H2O <=> 3-Deoxy-D-manno-octulosonate + Orthophosphate (R03350, EC 3.1.3.45). Catalysed by 3-deoxy-D-manno-octulosonate 8-phosphate phosphatase (KDO 8-P phosphatase): Patl_0564.
(4) 3-Deoxy-D-manno-octulosonate => CMP-3-deoxy-D-manno-octulosonate. CTP + 3-Deoxy-D-manno-octulosonate <=> Diphosphate + CMP-3-deoxy-D-manno-octulosonate (R03351, EC 2.7.7.38). Catalysed by 3-deoxy-manno-octulosonate cytidylyltransferase (CMP-KDO synthetase): Patl_1783.

dTDP-L-Rha biosynthesis, Glc-1P => dTDP-L-Rha (module M00793, complete in this genome)
(1) D-Glucose 1-phosphate => dTDP-glucose. dTTP + D-Glucose 1-phosphate <=> Diphosphate + dTDP-glucose (R02328, EC 2.7.7.24). Catalysed by glucose-1-phosphate thymidylyltransferase: Patl_2131.
(2) dTDP-glucose => dTDP-4-oxo-6-deoxy-D-glucose. dTDP-glucose <=> dTDP-4-oxo-6-deoxy-D-glucose + H2O (R06513, EC 4.2.1.46). Catalysed by dTDP-glucose 4,6-dehydratase: Patl_2132.
(3) dTDP-4-oxo-6-deoxy-D-glucose <=> dTDP-4-dehydro-beta-L-rhamnose (R06514, EC 5.1.3.13). Catalysed by dTDP-4-dehydrorhamnose 3,5-epimerase: Patl_2130, Patl_3061.
(4) dTDP-4-dehydro-beta-L-rhamnose => dTDP-L-rhamnose. dTDP-L-rhamnose + NADP+ <=> dTDP-4-dehydro-beta-L-rhamnose + NADPH + H+ (R02777, EC 1.1.1.133). Catalysed by dTDP-4-dehydrorhamnose reductase: Patl_2129.

UDP-MurNAc biosynthesis, anhMurNAc => UDP-MurNAc (module M00996, complete in this genome)
(1) 1,6-Anhydro-N-acetyl-beta-muramate => N-Acetylmuramic acid 6-phosphate. ATP + 1,6-Anhydro-N-acetyl-beta-muramate + H2O <=> ADP + N-Acetylmuramic acid 6-phosphate (R12755, EC 2.7.1.170). Catalysed by anhydro-N-acetylmuramic acid kinase: Patl_2903.
(2) N-Acetylmuramic acid 6-phosphate => N-Acetylmuramate. N-Acetylmuramic acid 6-phosphate + H2O <=> N-Acetylmuramate + Orthophosphate (R11785, EC 3.1.3.105). Catalysed by N-acetyl-D-muramate 6-phosphate phosphatase: Patl_2472.
(3) N-Acetylmuramate => N-Acetylmuramic acid alpha-1-phosphate. N-Acetylmuramate + ATP <=> N-Acetylmuramic acid alpha-1-phosphate + ADP (R11024, EC 2.7.1.221). Catalysed by N-acetylmuramate 1-kinase: Patl_3417.
(4) N-Acetylmuramic acid alpha-1-phosphate => UDP-N-acetylmuramate. N-Acetylmuramic acid alpha-1-phosphate + UTP <=> UDP-N-acetylmuramate + Diphosphate (R11025, EC 2.7.7.99). Catalysed by N-acetyl-alpha-D-muramate 1-phosphate uridylyltransferase: Patl_3416.

UDP-Glc biosynthesis, Glc => UDP-Glc (module M00549, complete in this genome)
(1) alpha-D-Glucose => alpha-D-Glucose 6-phosphate. ATP + alpha-D-Glucose <=> ADP + alpha-D-Glucose 6-phosphate (R01786, EC 2.7.1.2). Catalysed by glucokinase: Patl_0973.
(2) alpha-D-Glucose 6-phosphate => D-Glucose 1-phosphate. D-Glucose 1-phosphate <=> alpha-D-Glucose 6-phosphate (R00959, EC 5.4.2.2). Catalysed by phosphoglucomutase: Patl_2198.
(3) D-Glucose 1-phosphate => UDP-glucose. UTP + D-Glucose 1-phosphate <=> Diphosphate + UDP-glucose (R00289, EC 2.7.7.9). Catalysed by UTP--glucose-1-phosphate uridylyltransferase: Patl_3199.

GDP-Man biosynthesis, Fru-6P => GDP-Man (module M01000, complete in this genome)
(1) D-Fructose 6-phosphate <=> D-Mannose 6-phosphate. D-Mannose 6-phosphate <=> D-Fructose 6-phosphate (R00772, EC 5.3.1.8). Catalysed by mannose-6-phosphate isomerase: Patl_3646.
(2) D-Mannose 6-phosphate <=> D-Mannose 1-phosphate (R01818, EC 5.4.2.8). Catalysed by phosphomannomutase: Patl_1793.
(3) D-Mannose 1-phosphate => GDP-mannose. GTP + D-Mannose 1-phosphate <=> Diphosphate + GDP-mannose (R00885, EC 2.7.7.13). Catalysed by mannose-1-phosphate guanylyltransferase: Patl_1792.

UDP-Gal biosynthesis, Gal => UDP-Gal (module M00554, complete in this genome)
(1) alpha-D-Galactose => alpha-D-Galactose 1-phosphate. ATP + alpha-D-Galactose <=> ADP + alpha-D-Galactose 1-phosphate (R01092, EC 2.7.1.6). Catalysed by galactokinase: Patl_0647.
(2) alpha-D-Galactose 1-phosphate => UDP-alpha-D-galactose. UDP-glucose + alpha-D-Galactose 1-phosphate <=> D-Glucose 1-phosphate + UDP-alpha-D-galactose (R00955, EC 2.7.7.12). Catalysed by UDPglucose--hexose-1-phosphate uridylyltransferase: Patl_0648.

UDP-GlcA/GalA biosynthesis, UDP-Glc => UDP-GlcA => UDP-GalA (module M00999, complete in this genome)
(1) UDP-glucose => UDP-glucuronate. UDP-glucose + H2O + 2 NAD+ <=> UDP-glucuronate + 2 NADH + 2 H+ (R00286, EC 1.1.1.22). Catalysed by UDPglucose 6-dehydrogenase: Patl_3200.
(2) UDP-glucuronate <=> UDP-D-galacturonate (R01385, EC 5.1.3.6). Catalysed by UDP-glucuronate 4-epimerase: Patl_1087.

UDP-Galf biosynthesis, UDP-Glc => UDP-Galf (module M01004, complete in this genome)
(1) UDP-glucose <=> UDP-alpha-D-galactose (R00291, EC 5.1.3.2). Catalysed by UDP-glucose 4-epimerase: Patl_3246.
(2) UDP-alpha-D-galactose <=> UDP-alpha-D-galactofuranose (R00505, EC 5.4.99.9). Catalysed by UDP-galactopyranose mutase: Patl_3069.

CDP-Abe biosynthesis, Glc-1P => CDP-Abe (module M01030, partly present)
(1) D-Glucose 1-phosphate => CDP-glucose. CTP + D-Glucose 1-phosphate <=> Diphosphate + CDP-glucose (R00956, EC 2.7.7.33). Catalysed by glucose-1-phosphate cytidylyltransferase: Patl_3063.
(2) CDP-glucose => CDP-4-dehydro-6-deoxy-D-glucose. CDP-glucose <=> CDP-4-dehydro-6-deoxy-D-glucose + H2O (R02426, EC 4.2.1.45). Catalysed by CDP-glucose 4,6-dehydratase: Patl_3062.
(3) CDP-4-dehydro-6-deoxy-D-glucose => CDP-4-dehydro-3,6-dideoxy-D-glucose. Reaction R03391 or R03392. No gene is listed for this step.
(4) CDP-4-dehydro-3,6-dideoxy-D-glucose => CDP-abequose. Reaction R08711. No gene is listed for this step.

Further reactions
* UDP-N-acetyl-alpha-D-glucosamine => UDP-2-acetamido-2,6-dideoxy-beta-L-arabino-hexos-4-ulose. UDP-N-acetyl-alpha-D-glucosamine <=> UDP-2-acetamido-2,6-dideoxy-beta-L-arabino-hexos-4-ulose + H2O (R09697, EC 4.2.1.115). Catalysed by UDP-N-acetylglucosamine 4,6-dehydratase: Patl_3080.
* UDP-N-acetyl-alpha-D-glucosamine => UDP-2-acetamido-4-dehydro-2,6-dideoxyglucose. UDP-N-acetyl-alpha-D-glucosamine <=> UDP-2-acetamido-4-dehydro-2,6-dideoxyglucose + H2O (R10266, EC 4.2.1.135). Catalysed by UDP-N-acetylglucosamine 4,6-dehydratase: Patl_4002.
* Pseudaminic acid => CMP-pseudaminic acid. Pseudaminic acid + CTP <=> CMP-pseudaminic acid + Diphosphate (R09843, EC 2.7.7.81). Catalysed by pseudaminic acid cytidylyltransferase: Patl_3078.
* Sedoheptulose 7-phosphate <=> D-glycero-beta-D-manno-Heptose 7-phosphate (R05645, EC 5.3.1.28). Catalysed by D-sedoheptulose 7-phosphate isomerase: Patl_3695.
* Sedoheptulose 7-phosphate <=> D-glycero-alpha-D-manno-Heptose 7-phosphate (R09769, EC 5.3.1.28). Catalysed by D-sedoheptulose 7-phosphate isomerase: Patl_3695.
* D-Glucose 1-phosphate => ADP-glucose. ATP + D-Glucose 1-phosphate <=> Diphosphate + ADP-glucose (R00948, EC 2.7.7.27). Catalysed by glucose-1-phosphate adenylyltransferase: Patl_2084, Patl_2932, Patl_3581.
* GDP-mannose => GDP-D-mannuronate. GDP-mannose + H2O + 2 NAD+ <=> GDP-D-mannuronate + 2 NADH + 2 H+ (R00880, EC 1.1.1.132). Catalysed by GDP-mannose 6-dehydrogenase: Patl_1531.
* alpha-D-Glucose 6-phosphate <=> D-Fructose 6-phosphate (R13199, EC 5.3.1.9). Catalysed by glucose-6-phosphate isomerase: Patl_3623.
* UDP-L-arabinose <=> UDP-L-arabinofuranose (R09009, EC 5.4.99.9). Catalysed by UDP-galactopyranose mutase: Patl_3069.
* N-Acetyl-D-glucosamine => N-Acetyl-alpha-D-glucosamine 1-phosphate. N-Acetyl-D-glucosamine + ATP <=> N-Acetyl-alpha-D-glucosamine 1-phosphate + ADP (R08968, EC 2.7.1.162, 2.7.1.-). Catalysed by N-acetylmuramate 1-kinase: Patl_3417.
* D-Fructose => D-Fructose 6-phosphate. ATP + D-Fructose <=> ADP + D-Fructose 6-phosphate (R00760, EC 2.7.1.4). Catalysed by fructokinase: Patl_4122.

Modules complete in this genome
* CMP-KDO biosynthesis, ribulose-5P => CMP-KDO (M00063)
* UDP-Glc biosynthesis, Glc => UDP-Glc (M00549)
* UDP-Gal biosynthesis, Gal => UDP-Gal (M00554)
* dTDP-L-Rha biosynthesis, Glc-1P => dTDP-L-Rha (M00793)
* UDP-GlcNAc biosynthesis, prokaryotes, Fru-6P => UDP-GlcNAc (M00909)
* UDP-MurNAc biosynthesis, Fru-6P => UDP-MurNAc (M00995)
* UDP-GlcA/GalA biosynthesis, UDP-Glc => UDP-GlcA => UDP-GalA (M00999)
* UDP-MurNAc biosynthesis, anhMurNAc => UDP-MurNAc (M00996)
* UDP-Galf biosynthesis, UDP-Glc => UDP-Galf (M01004)
* GDP-Man biosynthesis, Fru-6P => GDP-Man (M01000)
